A KEGG organism pathway
Organism: Bacillus subtilis PY79 (Prokaryotes > Bacteria > Bacilli > Bacillus)
The steps and any description are KEGG's general ones. This genome's genes are matched to them by orthology.
Only part of this genome's gene assignments is listed here.

## Genes
U712_17695: Protein translocase subunit secA [K03070; EC 7.4.2.8]
U712_00520: Preprotein translocase subunit secE [K03073]
U712_16835: putative protein-export membrane protein secG [K03075]
U712_02085: Signal peptidase I U [K03100; EC 3.4.21.89]
U712_05360: type I signal peptidase V [K03100; EC 3.4.21.89]
U712_07570: Signal peptidase I T [K03100; EC 3.4.21.89]
U712_11320: Signal peptidase I S [K03100; EC 3.4.21.89]
U712_08140: Lipoprotein signal peptidase [K03101; EC 3.4.23.36]
U712_08400: Signal recognition particle protein [K03106; EC 3.6.5.4]
U712_13610: Protein translocase subunit SecDF [K12257]
U712_12025: Signal peptidase I W [K13280; EC 3.4.21.89]

The pathway described above: Protein export - Bacillus subtilis PY79
KEGG pathway bsp03060
Class: Genetic Information Processing > Folding, sorting and degradation

The protein export is the active transport of proteins from the cytoplasm to the exterior of the cell, or to the periplasmic compartment in Gram-negative bacteria. The sec dependent pathway is the general protein export system that transports newly synthesized proteins into or across the cell membrane. The translocation channel is formed from a conserved trimeric membrane protein complex, called the Sec61/SecY complex. The twin-arginine translocation (Tat) pathway is another protein transport system that transports folded proteins in bacteria, archaea, and chloroplasts. Many Tat systems comprise three functionally different membrane proteins, TatA, TatB, and TatC, but TatA and TatE seem to have overlapping functions, with TatA having by far the more important role.
